Path2Models BMID000000141858: Phenylalanine, tyrosine and tryptophan biosynthesis
Organism: Bifidobacterium animalis subsp. lactis CNCM I-2494
28 reactions and 17 genes.
The model assigns no subsystems; reactions are grouped by the KEGG pathway of their KEGG reaction, so a group may be only a fragment of its pathway. Arrows are two-way because the pipeline did not curate directions.

- H2O + D-glyceraldehyde 3-phosphate + L-tryptophan zwitterion <-> L-serine + (1S,2R)-1-C-(indol-3-yl)glycerol 3-phosphate(2-) in the intracellular. L-serine hydro-lyase [adding 1-C-(indol-3-yl)glycerol 3-phosphate; L-tryptophan and glyceraldehyde-3-phosphate-forming] (EC 4.2.1.20), encoded by BALAC2494_00341 or BALAC2494_00342.
- indole + D-glyceraldehyde 3-phosphate <-> (1S,2R)-1-C-(indol-3-yl)glycerol 3-phosphate(2-) in the intracellular. (1S,2R)-1-C-(indol-3-yl)glycerol 3-phosphate D-glyceraldehyde-3-phosphate-lyase (EC 4.1.2.8, 4.2.1.20), encoded by BALAC2494_00341.
- H2O + L-tryptophan zwitterion <-> indole + L-serine in the intracellular. L-serine hydro-lyase (adding indole; L-tryptophan-forming) (EC 4.2.1.122, 4.2.1.20), encoded by BALAC2494_00342 or BALAC2494_00341.
- 2-oxoglutarate + L-tyrosine zwitterion <-> 3-(4-hydroxyphenyl)pyruvate + L-glutamate in the intracellular. L-tyrosine:2-oxoglutarate aminotransferase (EC 2.6.1.1, 2.6.1.5, 2.6.1.57, 2.6.1.9), encoded by BALAC2494_00869 or BALAC2494_01489.
- prephenate + NAD(+) <-> NADH(2-) + CO(2) + 3-(4-hydroxyphenyl)pyruvate in the intracellular. Prephenate:NAD+ oxidoreductase(decarboxylating) (EC 1.3.1.12, 1.3.1.43, 1.3.1.52), encoded by BALAC2494_00093.
- CO(2) + 3-(4-hydroxyphenyl)pyruvate + NADPH <-> NADP(+) + prephenate in the intracellular. Prephenate:NADP+ oxidoreductase(decarboxylating) (EC 1.3.1.13, 1.3.1.43), encoded by BALAC2494_00093.
- H(+) + NADPH + 3-Dehydroshikimate <-> NADP(+) + shikimate in the intracellular. Shikimate:NADP+ 3-oxidoreductase (EC 1.1.1.25, 1.1.1.282), encoded by BALAC2494_00276.
- H(+) + 3-phosphoshikimate + ADP <-> ATP + shikimate in the intracellular. ATP:shikimate 3-phosphotransferase (EC 2.7.1.71), encoded by BALAC2494_01134.
- 3-Dehydroshikimate + pyrroloquinoline quinol(3-) <-> pyrroloquinoline quinone + shikimate in the intracellular. Shikimate:pyrroloquinoline-quinone 3-oxidoreductase (EC 1.1.5.8, 1.1.99.25), encoded by BALAC2494_00276.
- H(+) + NADH(2-) + 3-Dehydroshikimate <-> shikimate + NAD(+) in the intracellular. shikimate:NAD+ 3-oxidoreductase (EC 1.1.1.-, 1.1.1.25, 1.1.1.282), encoded by BALAC2494_00276.
- H2O + NAD(+) + L-phenylalanine <-> H(+) + NADH(2-) + NH4(+) + keto-phenylpyruvate in the intracellular. L-phenylalanine:NAD+ oxidoreductase (deaminating) (EC 1.4.1.20, 1.4.1.9), encoded by BALAC2494_00869 or BALAC2494_01489.
- H(+) + anthranilate + H2O + pyruvate <-> NH4(+) + chorismate(2-) in the intracellular. chorismate pyruvate-lyase (amino-accepting; anthranilate-forming) (EC 4.1.3.27), encoded by BALAC2494_00346.
- chorismate(2-) + phosphate <-> 5-O-(1-carboxylatovinyl)-3-phosphonatoshikimate in the intracellular. 5-O-(1-Carboxyvinyl)-3-phosphoshikimate phosphate-lyase (chorismate-forming) (EC 4.2.3.5), encoded by BALAC2494_01133.
- 3-phosphoshikimate + phosphoenolpyruvate <-> 5-O-(1-carboxylatovinyl)-3-phosphonatoshikimate + phosphate in the intracellular. Phosphoenolpyruvate:3-phosphoshikimate 5-O-(1-carboxyvinyl)-transferase (EC 2.5.1.19), encoded by BALAC2494_00435.
- H(+) + anthranilate + pyruvate + L-glutamate <-> chorismate(2-) + L-glutamine zwitterion in the intracellular. Chorismate pyruvate-lyase (amino-accepting) (EC 4.1.3.27), encoded by BALAC2494_00346.
- chorismate(2-) <-> prephenate in the intracellular. Chorismate pyruvatemutase (EC 5.4.99.5), encoded by BALAC2494_00092 or BALAC2494_01274.
- H(+) + prephenate <-> CO(2) + H2O + keto-phenylpyruvate in the intracellular. prephenate hydro-lyase (decarboxylating; phenylpyruvate-forming) (EC 1.3.1.12, 4.2.1.51, 4.2.1.91), encoded by BALAC2494_00092.
- H(+) + L-arogenate(1-) <-> CO(2) + H2O + L-phenylalanine in the intracellular. L-arogenate hydro-lyase (decarboxylating; L-phenylalanine-forming) (EC 4.2.1.51, 4.2.1.91), encoded by BALAC2494_00092.
- 2-oxoglutarate + L-phenylalanine <-> keto-phenylpyruvate + L-glutamate in the intracellular. L-Phenylalanine:2-oxoglutarate aminotransferase (EC 2.6.1.1, 2.6.1.24, 2.6.1.42, 2.6.1.5, 2.6.1.57, 2.6.1.58, 2.6.1.60, 2.6.1.7, 2.6.1.9), encoded by BALAC2494_01489 or BALAC2494_00869.
- H2O + dioxygen + L-phenylalanine <-> NH4(+) + keto-phenylpyruvate + hydrogen peroxide in the intracellular. L-Phenylalanine:oxygen oxidoreductase (deaminating) (EC 1.4.3.2), encoded by BALAC2494_00869 or BALAC2494_01489.
- H(+) + H2O + dioxygen + L-tyrosine zwitterion <-> H(+) + NH4(+) + 3-(4-hydroxyphenyl)pyruvate + hydrogen peroxide in the intracellular. L-Tyrosine:oxygen oxidoreductase (deaminating) (EC 1.4.3.2), encoded by BALAC2494_00869 or BALAC2494_01489.
- pyruvate + L-tyrosine zwitterion <-> 3-(4-hydroxyphenyl)pyruvate + L-alanine zwitterion in the intracellular. L-tyrosine:pyruvate aminotransferase (EC 2.6.1.58), encoded by BALAC2494_00869 or BALAC2494_01489.
- pyruvate + L-phenylalanine <-> keto-phenylpyruvate + L-alanine zwitterion in the intracellular. L-phenylalanine:pyruvate aminotransferase (EC 2.6.1.58), encoded by BALAC2494_00869 or BALAC2494_01489.
- H2O + D-erythrose 4-phosphate(2-) + phosphoenolpyruvate <-> 7-phospho-2-dehydro-3-deoxy-D-arabino-heptonate + phosphate in the intracellular. Phosphoenolpyruvate:D-erythrose-4-phosphate C-(1-carboxyvinyl)transferase (phosphate hydrolysing, 2-carboxy-2-oxoethyl-forming) (EC 2.5.1.54, 4.1.2.15), encoded by BALAC2494_00791 or BALAC2494_00793.
- (-)-3-dehydroquinate + phosphate <-> 7-phospho-2-dehydro-3-deoxy-D-arabino-heptonate in the intracellular. 2-Dehydro-3-deoxy-D-arabino-heptonate 7-phosphate phosphate-lyase (cyclyzing) (EC 4.2.3.4, 4.6.1.3), encoded by BALAC2494_01134.
- anthranilate + 5-phosphoribosyl diphosphate <-> diphosphate(3-) + N-(5-phosphonato-beta-D-ribosyl)anthranilate in the intracellular. N-(5-Phospho-D-ribosyl)anthranilate:pyrophosphate phosphoribosyl-transferase (EC 2.4.2.18), encoded by BALAC2494_00137.
- N-(5-phosphonato-beta-D-ribosyl)anthranilate <-> 1-(2-carboxylatophenylamino)-1-deoxy-D-ribulose 5-phosphate(3-) in the intracellular. N-(5-Phospho-beta-D-ribosyl)anthranilate ketol-isomerase (EC 5.3.1.24), encoded by BALAC2494_01493.
- H2O + 3-Dehydroshikimate <-> (-)-3-dehydroquinate in the intracellular. 3-Dehydroquinate hydro-lyase (EC 4.2.1.10), encoded by BALAC2494_01135.